Generic genome-scale metabolic model of Homo sapiens (QuantitativeBiology/ai-hackathon-humangem): Omega-3 fatty acid metabolism
Organism: Homo sapiens
74 reactions and 52 genes.

1. fatty acid desaturase (linolenoyl-CoA) (MAR02472), EC 1.14.19.-
   H+ + linolenoyl-CoA + NADPH + O2 → (6Z,9Z,12Z,15Z)-octadecatetraenoyl-CoA + 2 H2O + NADP+  (cytosol)
   Genes: FADS2 or FADS1 or FADS3

2. very-long-chain 3-oxoacyl-CoA synthase ((6Z,9Z,12Z,15Z)-octadecatetraenoyl-CoA) (MAR02475), EC 2.3.1.199
   (6Z,9Z,12Z,15Z)-octadecatetraenoyl-CoA + H+ + malonyl-CoA → 3-keto-eicosa-8,11,14,17-all-cis-tetraenoyl-CoA + CO2 + CoA  (cytosol)
   Genes: ELOVL5 or ELOVL1 or ELOVL4 or ELOVL3 or ELOVL7 or ELOVL6 or ELOVL2
   Evidence: PMID 10970790, 10970790

3. hydroxysteroid 17-beta dehydrogenase (MAR02478), EC 1.1.1.330
   3-keto-eicosa-8,11,14,17-all-cis-tetraenoyl-CoA + H+ + NADPH → 3(S)-hydroxy-all-cis-8,11,14,17-eicosatetraenoyl-CoA + NADP+  (cytosol)
   Genes: HSD17B12
   Evidence: PMID 10970790, 10970790

4. very-long-chain (3R)-3-hydroxyacyl-CoA dehydratase (MAR02480), EC 4.2.1.134
   3(S)-hydroxy-all-cis-8,11,14,17-eicosatetraenoyl-CoA → eicosa-(2E,8Z,11Z,14Z,17Z)-pentaenoyl-CoA + H2O  (cytosol)
   Genes: HACD3 or HIGD2A or HACD1 or HACD4 or HACD2
   Evidence: PMID 10970790, 10970790

5. very-long-chain enoyl-CoA reductase (eicosa-(2E,8Z,11Z,14Z,17Z)-pentaenoyl-CoA) (MAR02482), EC 1.3.1.93
   eicosa-(2E,8Z,11Z,14Z,17Z)-pentaenoyl-CoA + H+ + NADPH → (8Z,11Z,14Z,17Z)-eicosatetraenoyl-CoA + NADP+  (cytosol)
   Genes: TECR or TECRL
   Evidence: PMID 10970790, 10970790

6. fatty acid desaturase ((8Z,11Z,14Z,17Z)-eicosatetraenoyl-CoA) (MAR02484), EC 1.14.19.-
   (8Z,11Z,14Z,17Z)-eicosatetraenoyl-CoA + H+ + NADPH + O2 → (5Z,8Z,11Z,14Z,17Z)-eicosapentaenoyl-CoA + 2 H2O + NADP+  (cytosol)
   Genes: FADS2 or FADS1 or FADS3

7. ELOVL fatty acid elongase (MAR02486), EC 2.3.1.199
   (5Z,8Z,11Z,14Z,17Z)-eicosapentaenoyl-CoA + H+ + malonyl-CoA → 3-oxo-docosa-7,10,13,16,19-all-cis-pentaenoyl-CoA + CO2 + CoA  (cytosol)
   Genes: ELOVL5 or ELOVL1 or ELOVL4 or ELOVL3 or ELOVL7 or ELOVL6 or ELOVL2
   Evidence: PMID 10970790, 10970790

8. hydroxysteroid 17-beta dehydrogenase (MAR02489), EC 1.1.1.330
   3-oxo-docosa-7,10,13,16,19-all-cis-pentaenoyl-CoA + H+ + NADPH → 3(S)-hydroxy-docosa-7,10,13,16,19-all-cis-pentaenoyl-CoA + NADP+  (cytosol)
   Genes: HSD17B12
   Evidence: PMID 10970790, 10970790

9. very-long-chain (3R)-3-hydroxyacyl-CoA dehydratase (MAR02491), EC 4.2.1.134
   3(S)-hydroxy-docosa-7,10,13,16,19-all-cis-pentaenoyl-CoA → 2-trans-7,10,13,16,19-all-cis-docosahexaenoyl-CoA + H2O  (cytosol)
   Genes: HACD3 or HIGD2A or HACD1 or HACD4 or HACD2
   Evidence: PMID 10970790, 10970790

10. very-long-chain enoyl-CoA reductase (MAR02493), EC 1.3.1.93
   2-trans-7,10,13,16,19-all-cis-docosahexaenoyl-CoA + H+ + NADPH → (7Z,10Z,13Z,16Z,19Z)-docosapentaenoyl-CoA + NADP+  (cytosol)
   Genes: TECR or TECRL
   Evidence: PMID 10970790, 10970790

11. (7Z,10Z,13Z,16Z,19Z)-docosapentaenoyl-CoA hydroxylation (MAR02495)
   (7Z,10Z,13Z,16Z,19Z)-docosapentaenoyl-CoA + H+ + NADPH + O2 → (4Z,7Z,10Z,13Z,16Z,19Z)-docosahexaenoyl-CoA + 2 H2O + NADP+  (cytosol)

12. ELOVL fatty acid elongase (MAR02497), EC 2.3.1.199
   (7Z,10Z,13Z,16Z,19Z)-docosapentaenoyl-CoA + H+ + malonyl-CoA → 3-oxo-all-cis-6,9,12,15,18-tetracosapentaenoyl-CoA + CO2 + CoA  (cytosol)
   Genes: ELOVL5 or ELOVL1 or ELOVL4 or ELOVL3 or ELOVL7 or ELOVL6 or ELOVL2
   Evidence: PMID 10970790, 10970790

13. hydroxysteroid 17-beta dehydrogenase (MAR02499), EC 1.1.1.330
   3-oxo-all-cis-6,9,12,15,18-tetracosapentaenoyl-CoA + H+ + NADPH → 3(S)-hydroxy-tetracosa-9,12,15,18,21-all-cis-pentaenoyl-CoA + NADP+  (cytosol)
   Genes: HSD17B12
   Evidence: PMID 10970790, 10970790

14. very-long-chain (3R)-3-hydroxyacyl-CoA dehydratase (MAR02501), EC 4.2.1.134
   3(S)-hydroxy-tetracosa-9,12,15,18,21-all-cis-pentaenoyl-CoA → 2-trans-9,12,15,18,21-all-cis-tetracosahexaenoyl-CoA + H2O  (cytosol)
   Genes: HACD3 or HIGD2A or HACD1 or HACD4 or HACD2
   Evidence: PMID 10970790, 10970790

15. very-long-chain enoyl-CoA reductase (MAR02503), EC 1.3.1.93
   2-trans-9,12,15,18,21-all-cis-tetracosahexaenoyl-CoA + H+ + NADPH → (9Z,12Z,15Z,18Z,21Z)-tetracosapentaenoyl-CoA + NADP+  (cytosol)
   Genes: TECR or TECRL
   Evidence: PMID 10970790, 10970790

16. acyl-CoA 6-desaturase ((9Z,12Z,15Z,18Z,21Z)-tetracosapentaenoyl-CoA) (MAR02505), EC 1.14.19.3
   (9Z,12Z,15Z,18Z,21Z)-tetracosapentaenoyl-CoA + H+ + NADH + O2 → (6Z,9Z,12Z,15Z,18Z,21Z)-tetracosahexaenoyl-CoA + 2 H2O + NAD+  (cytosol)
   Genes: FADS2 or FADS1 or FADS3

17. very-long-chain 3-oxoacyl-CoA synthase ((8Z,11Z,14Z,17Z)-eicosatetraenoyl-CoA) (MAR02515), EC 2.3.1.199
   (8Z,11Z,14Z,17Z)-eicosatetraenoyl-CoA + H+ + malonyl-CoA → 3-oxo-docosa-10,13,16,19-all-cis-tetraenoyl-CoA + CO2 + CoA  (cytosol)
   Genes: ELOVL5 or ELOVL1 or ELOVL4 or ELOVL3 or ELOVL7 or ELOVL6 or ELOVL2
   Evidence: PMID 10970790, 10970790

18. hydroxysteroid 17-beta dehydrogenase (MAR02516), EC 1.1.1.330
   3-oxo-docosa-10,13,16,19-all-cis-tetraenoyl-CoA + H+ + NADPH → 3(S)-hydroxy-docosa-10,13,16,19-all-cis-tetraenoyl-CoA + NADP+  (cytosol)
   Genes: HSD17B12
   Evidence: PMID 10970790, 10970790

19. very-long-chain (3R)-3-hydroxyacyl-CoA dehydratase (MAR02518), EC 4.2.1.134
   3(S)-hydroxy-docosa-10,13,16,19-all-cis-tetraenoyl-CoA → H2O + trans,cis,cis,cis,cis-2,10,13,16,19-docosapentaenoyl-CoA  (cytosol)
   Genes: HACD3 or HIGD2A or HACD1 or HACD4 or HACD2
   Evidence: PMID 10970790, 10970790

20. very-long-chain enoyl-CoA reductase (trans,cis,cis,cis,cis...) (MAR02520), EC 1.3.1.93
   H+ + NADPH + trans,cis,cis,cis,cis-2,10,13,16,19-docosapentaenoyl-CoA → 10,13,16,19-docosatetraenoyl-CoA + NADP+  (cytosol)
   Genes: TECR or TECRL
   Evidence: PMID 10970790, 10970790

21. very-long-chain 3-oxoacyl-CoA synthase (10,13,16,19-docosatetraenoyl-CoA) (MAR02522), EC 2.3.1.199
   10,13,16,19-docosatetraenoyl-CoA + H+ + malonyl-CoA → 3-oxo-tetracosa-12,15,18,21-all-cis-tetraenoyl-CoA + CO2 + CoA  (cytosol)
   Genes: ELOVL5 or ELOVL1 or ELOVL4 or ELOVL3 or ELOVL7 or ELOVL6 or ELOVL2
   Evidence: PMID 10970790, 10970790

22. hydroxysteroid 17-beta dehydrogenase (MAR02524), EC 1.1.1.330
   3-oxo-tetracosa-12,15,18,21-all-cis-tetraenoyl-CoA + H+ + NADPH → 3(S)-hydroxy-tetracosa-12,15,18,21-all-cis-tetraenoyl-CoA + NADP+  (cytosol)
   Genes: HSD17B12
   Evidence: PMID 10970790, 10970790

23. very-long-chain (3R)-3-hydroxyacyl-CoA dehydratase (MAR02526), EC 4.2.1.134
   3(S)-hydroxy-tetracosa-12,15,18,21-all-cis-tetraenoyl-CoA → H2O + trans,cis,cis,cis,cis-2,12,15,18,21-tetracosapentaenoyl-CoA  (cytosol)
   Genes: HACD3 or HIGD2A or HACD1 or HACD4 or HACD2
   Evidence: PMID 10970790, 10970790

24. very-long-chain enoyl-CoA reductase (trans,cis,cis,cis,cis...) (MAR02528), EC 1.3.1.93
   H+ + NADPH + trans,cis,cis,cis,cis-2,12,15,18,21-tetracosapentaenoyl-CoA → 12,15,18,21-tetracosatetraenoyl-CoA + NADP+  (cytosol)
   Genes: TECR or TECRL
   Evidence: PMID 10970790, 10970790

25. acyl-CoA oxidase ((6Z,9Z,12Z,15Z,18Z,21Z)-tetracosahexaenoyl-CoA) (MAR02510), EC 1.3.3.6
   (6Z,9Z,12Z,15Z,18Z,21Z)-tetracosahexaenoyl-CoA + FAD → delta2-THA-CoA + FADH2  (peroxisome)
   Genes: ACOX3 or ACOX1
   Evidence: PMID 11734209, 11734209

26. enoyl-CoA hydratase (delta2-THA-CoA) (MAR02511), EC 4.2.1.17
   delta2-THA-CoA + H2O → 3-hydroxy-THA-CoA  (peroxisome)
   Genes: HADHA and EHHADH and ECI1 and ECI2
   Evidence: PMID 11734209, 11734209

27. 3-hydroxyacyl-CoA dehydrogenase (3-hydroxy-THA-CoA) (MAR02512), EC 1.1.1.35, 1.1.1.211
   3-hydroxy-THA-CoA + NAD+ → 3-keto-THA-CoA + H+ + NADH  (peroxisome)
   Genes: ACAA1 and EHHADH and HSD17B4
   Evidence: PMID 11734209, 11734209

28. (4Z,7Z,10Z,13Z,16Z,19Z)-docosahexaenoyl-CoA:acetyl-CoA C-acyltransferase (MAR02513), EC 2.3.1.16
   3-keto-THA-CoA + CoA → (4Z,7Z,10Z,13Z,16Z,19Z)-docosahexaenoyl-CoA + acetyl-CoA  (peroxisome)
   Genes: ACAA1 and MYO5B
   Evidence: PMID 11734209, 11734209

29. very-long-chain 3-oxoacyl-CoA synthase (linolenoyl-CoA) (MAR02530), EC 2.3.1.199
   H+ + linolenoyl-CoA + malonyl-CoA → 3-oxoeicosa-cis,cis,cis-11,14,17-trienoyl-CoA + CO2 + CoA  (cytosol)
   Genes: ELOVL5 or ELOVL1 or ELOVL4 or ELOVL3 or ELOVL7 or ELOVL6 or ELOVL2
   Evidence: PMID 10970790, 10970790

30. hydroxysteroid 17-beta dehydrogenase (MAR02533), EC 1.1.1.330
   3-oxoeicosa-cis,cis,cis-11,14,17-trienoyl-CoA + H+ + NADPH → (3S)-hydroxy-eicosa-cis,cis,cis-11,14,17-trienoyl-CoA + NADP+  (cytosol)
   Genes: HSD17B12
   Evidence: PMID 10970790, 10970790

31. very-long-chain (3R)-3-hydroxyacyl-CoA dehydratase (MAR02535), EC 4.2.1.134
   (3S)-hydroxy-eicosa-cis,cis,cis-11,14,17-trienoyl-CoA → H2O + trans,cis,cis,cis-2,11,14,17-eicosatetraenoyl-CoA  (cytosol)
   Genes: HACD3 or HIGD2A or HACD1 or HACD4 or HACD2
   Evidence: PMID 10970790, 10970790

32. very-long-chain enoyl-CoA reductase (MAR02537), EC 1.3.1.93
   H+ + NADPH + trans,cis,cis,cis-2,11,14,17-eicosatetraenoyl-CoA → (11Z,14Z,17Z)-eicosatrienoyl-CoA + NADP+  (cytosol)
   Genes: TECR or TECRL
   Evidence: PMID 10970790, 10970790

33. very-long-chain 3-oxoacyl-CoA synthase ((11Z,14Z,17Z)-eicosatrienoyl-CoA) (MAR02540), EC 2.3.1.199
   (11Z,14Z,17Z)-eicosatrienoyl-CoA + H+ + malonyl-CoA → 3-oxo-docosa-13,16,19-all-cis-trienoyl-CoA + CO2 + CoA  (cytosol)
   Genes: ELOVL5 or ELOVL1 or ELOVL4 or ELOVL3 or ELOVL7 or ELOVL6 or ELOVL2
   Evidence: PMID 10970790, 10970790

34. hydroxysteroid 17-beta dehydrogenase (MAR02541), EC 1.1.1.330
   3-oxo-docosa-13,16,19-all-cis-trienoyl-CoA + H+ + NADPH → 3(S)-hydroxy-docosa-13,16,19-all-cis-trienoyl-CoA + NADP+  (cytosol)
   Genes: HSD17B12
   Evidence: PMID 10970790, 10970790

35. very-long-chain (3R)-3-hydroxyacyl-CoA dehydratase (MAR02542), EC 4.2.1.134
   3(S)-hydroxy-docosa-13,16,19-all-cis-trienoyl-CoA → H2O + trans,cis,cis,cis-2,13,16,19-docosatetraenoyl-CoA  (cytosol)
   Genes: HACD3 or HIGD2A or HACD1 or HACD4 or HACD2
   Evidence: PMID 10970790, 10970790

36. very-long-chain enoyl-CoA reductase (MAR02543), EC 1.3.1.93
   H+ + NADPH + trans,cis,cis,cis-2,13,16,19-docosatetraenoyl-CoA → 13,16,19-docosatrienoyl-CoA + NADP+  (cytosol)
   Genes: TECR or TECRL
   Evidence: PMID 10970790, 10970790

37. arachidonate 5-lipoxygenase (EPA) (MAR02544), EC 1.13.11.34
   EPA + O2 → 5(S)-HpEPE  (cytosol)
   Genes: ALOX5
   Evidence: PMID 10617998

38. 5(S)-HEPE hydrolysis (MAR02545)
   5(S)-HEPE + H2O ⇌ 5(S)-HpEPE + 2 H+  (cytosol)
   Evidence: PMID 6330066

39. 5(S)-HpEPE to leukotriene A5 conversion (MAR02549)
   5(S)-HpEPE ⇌ H2O + leukotriene A5  (cytosol)
   Evidence: PMID 8847485

40. leukotriene A5 hydrolysis (MAR02550)
   H2O + leukotriene A5 → 5,12-dihydroxy-(6E)-LTB5  (cytosol)
   Evidence: PMID 8847485

41. leukotriene A4 hydrolase (leukotriene A5) (MAR02551), EC 3.3.2.6
   H2O + leukotriene A5 ⇌ leukotriene B5  (cytosol)
   Genes: LTA4H
   Evidence: PMID 6330066, 6096400

42. leukotriene-B4 20-monooxygenase (leukotriene B5) (MAR02553), EC 1.14.14.94
   H+ + leukotriene B5 + NADPH + O2 → 20-hydroxy-LTB5 + H2O + NADP+  (cytosol)
   Genes: CYP4F11 or CYP4F22 or CYP4F2 or CYP4F8 or CYP4F3
   Evidence: PMID 8847485

43. leukotriene C4 synthase (GSH) (MAR02552), EC 4.4.1.20
   GSH + leukotriene A5 ⇌ leukotriene C5  (cytosol)
   Genes: LTC4S
   Evidence: PMID 6096400, 6330066

44. gamma-glutamyltransferase (leukotriene C5) (MAR02556), EC 2.3.2.2
   H2O + leukotriene C5 ⇌ glutamate + leukotriene D5  (cytosol)
   Genes: GGT5 or GGT1 or GGTLC2 or GGT7 or GGT6 or GGTLC3
   Evidence: PMID 6096400, 6330066

45. carbonyl reductase (NADPH) (5(S)-HEPE) (MAR02546), EC 1.1.1.184
   5(S)-HEPE + NADP+ ⇌ 5-oxo-EPE + H+ + NADPH  (cytosol)
   Genes: DHRS4 or CBR1 or CBR3
   Evidence: PMID 8847485

46. carbonyl reductase (NADPH) (5(S)-HEPE) (MAR02548), EC 1.1.1.184
   5(S)-HEPE + NADP+ ⇌ 5-oxo-EPE + H+ + NADPH  (peroxisome)
   Genes: DHRS4 or CBR1 or CBR3
   Evidence: PMID 8847485

47. leukotriene-B4 20-monooxygenase (leukotriene B5) (MAR02555), EC 1.14.14.94
   H+ + leukotriene B5 + NADPH + O2 → 20-hydroxy-LTB5 + H2O + NADP+  (endoplasmic reticulum)
   Genes: CYP4F11 or CYP4F22 or CYP4F2 or CYP4F8 or CYP4F3
   Evidence: PMID 8847485

48. prostaglandin-endoperoxide synthase (EPA) (MAR02557), EC 1.14.99.1
   EPA + O2 → 15(R)-HpEPE  (cytosol)
   Genes: PTGS2 or PTGS1
   Evidence: PMID 11034610

49. 15(R)-HpEPE to 15(S)-HpEPE conversion (MAR02558)
   15(R)-HpEPE → 15(S)-HpEPE  (cytosol)

50. 15(S)-HEPE hydrolysis (MAR02559)
   15(S)-HEPE + H2O ⇌ 15(S)-HpEPE + 2 H+  (cytosol)
   Evidence: PMID 11034610

51. 15(R)-HEPE hydrolysis (MAR02560)
   15(R)-HEPE + H2O ⇌ 15(R)-HpEPE + 2 H+  (cytosol)

52. arachidonate 5-lipoxygenase (15(R)-HEPE) (MAR02561), EC 1.13.11.34
   15(R)-HEPE + O2 → 5(S),6(S)-epoxy-15(R)-HEPE + H2O  (cytosol)
   Genes: ALOX5

53. microsomal epoxide hydrolase (5(S),6(S)-epoxy-15(R)-HEPE) (MAR02562), EC 3.3.2.9, 3.3.2.10
   5(S),6(S)-epoxy-15(R)-HEPE + H2O → 15-epi-lipoxin B5  (cytosol)
   Genes: EPHX2 or EPHX1
   Evidence: PMID 11034610

54. microsomal epoxide hydrolase (5(S),6(S)-epoxy-15(R)-HEPE) (MAR02563), EC 3.3.2.9, 3.3.2.10
   5(S),6(S)-epoxy-15(R)-HEPE + H2O → 15-epi-lipoxin A5  (cytosol)
   Genes: EPHX2 or EPHX1
   Evidence: PMID 11034610

55. arachidonate 5-lipoxygenase (EPA) (MAR02565), EC 1.13.11.34
   EPA + O2 → 5(S)-HpEPE  (nucleus)
   Genes: ALOX5
   Evidence: PMID 10617998

56. prostaglandin-endoperoxide synthase (EPA) (MAR02566), EC 1.14.99.1
   EPA + O2 → 15(R)-HpEPE  (nucleus)
   Genes: PTGS2 or PTGS1
   Evidence: PMID 11034610

57. 15(R)-HEPE hydrolysis (MAR02567)
   15(R)-HEPE + H2O ⇌ 15(R)-HpEPE + 2 H+  (nucleus)

58. arachidonate 5-lipoxygenase (15(R)-HEPE) (MAR02568), EC 1.13.11.34
   15(R)-HEPE + O2 → 5(S),6(S)-epoxy-15(R)-HEPE + H2O  (nucleus)
   Genes: ALOX5
   Evidence: PMID 11034610

59. prostaglandin-endoperoxide synthase (EPA) (MAR02570), EC 1.14.99.1
   EPA + O2 → 15(R)-HpEPE  (endoplasmic reticulum)
   Genes: PTGS2 or PTGS1
   Evidence: PMID 11034610

60. 15(R)-HEPE hydrolysis (MAR02571)
   15(R)-HEPE + H2O ⇌ 15(R)-HpEPE + 2 H+  (endoplasmic reticulum)

61. arachidonate 5-lipoxygenase (15(R)-HEPE) (MAR02572), EC 1.13.11.34
   15(R)-HEPE + O2 → 5(S),6(S)-epoxy-15(R)-HEPE + H2O  (endoplasmic reticulum)
   Genes: ALOX5
   Evidence: PMID 11034610

62. microsomal epoxide hydrolase (5(S),6(S)-epoxy-15(R)-HEPE) (MAR02573), EC 3.3.2.9, 3.3.2.10
   5(S),6(S)-epoxy-15(R)-HEPE + H2O → 15-epi-lipoxin A5  (endoplasmic reticulum)
   Genes: EPHX2 or EPHX1
   Evidence: PMID 11034610

63. microsomal epoxide hydrolase (5(S),6(S)-epoxy-15(R)-HEPE) (MAR02574), EC 3.3.2.9, 3.3.2.10
   5(S),6(S)-epoxy-15(R)-HEPE + H2O → 15-epi-lipoxin B5  (endoplasmic reticulum)
   Genes: EPHX2 or EPHX1
   Evidence: PMID 11034610

64. prostaglandin-endoperoxide synthase (EPA) (MAR02576), EC 1.14.99.1
   EPA + O2 → 15(R)-HpEPE  (peroxisome)
   Genes: PTGS2 or PTGS1
   Evidence: PMID 11034610

65. 15(R)-HEPE hydrolysis (MAR02577)
   15(R)-HEPE + H2O ⇌ 15(R)-HpEPE + 2 H+  (peroxisome)

66. arachidonate 5-lipoxygenase (15(R)-HEPE) (MAR02578), EC 1.13.11.34
   15(R)-HEPE + O2 → 5(S),6(S)-epoxy-15(R)-HEPE + H2O  (peroxisome)
   Genes: ALOX5

67. microsomal epoxide hydrolase (5(S),6(S)-epoxy-15(R)-HEPE) (MAR02579), EC 3.3.2.9, 3.3.2.10
   5(S),6(S)-epoxy-15(R)-HEPE + H2O → 15-epi-lipoxin A5  (peroxisome)
   Genes: EPHX2 or EPHX1
   Evidence: PMID 11034610

68. microsomal epoxide hydrolase (5(S),6(S)-epoxy-15(R)-HEPE) (MAR02580), EC 3.3.2.9, 3.3.2.10
   5(S),6(S)-epoxy-15(R)-HEPE + H2O → 15-epi-lipoxin B5  (peroxisome)
   Genes: EPHX2 or EPHX1
   Evidence: PMID 11034610

69. prostaglandin-endoperoxide synthase (EPA) (MAR02581), EC 1.14.99.1
   EPA + H+ + NADPH + 2 O2 → H2O + NADP+ + PGH3  (cytosol)
   Genes: PTGS2 or PTGS1 or TBCB

70. prostaglandin-E synthase (PGH3) (MAR02583), EC 5.3.99.3
   PGH3 ⇌ prostaglandin E3  (cytosol)
   Genes: PTGES3 or PTGES2 or PTGES
   Evidence: PMID 12234478

71. prostaglandin-endoperoxide synthase (EPA) (MAR02582), EC 1.14.99.1
   EPA + H+ + NADPH + 2 O2 → H2O + NADP+ + PGH3  (nucleus)
   Genes: PTGS2 or PTGS1 or TBCB

72. prostaglandin-E synthase (PGH3) (MAR02584), EC 5.3.99.3
   PGH3 ⇌ prostaglandin E3  (nucleus)
   Genes: PTGES3 or PTGES2 or PTGES
   Evidence: PMID 12234478

73. arachidonate 5-lipoxygenase ((18R)-HEPE) (MAR02586), EC 1.13.11.34
   (18R)-HEPE + O2 → 5,6-epoxy,(18R)-HEPE + H2O  (cytosol)
   Genes: ALOX5
   Evidence: PMID 11034610

74. 5,12,18R-TriHEPE to 5,6-epoxy,(18R)-HEPE conversion (MAR02587)
   5,12,18R-TriHEPE ⇌ 5,6-epoxy,(18R)-HEPE + H2O  (cytosol)
   Evidence: PMID 11034610

Genes: FADS2, FADS1, FADS3, ELOVL5, ELOVL1, ELOVL4, ELOVL3, ELOVL7, ELOVL6, ELOVL2, HSD17B12, HACD3, HIGD2A, HACD1, HACD4, HACD2, TECR, TECRL, ACOX3, ACOX1, HADHA, EHHADH, ECI1, ECI2, ACAA1, HSD17B4, MYO5B, ALOX5, DHRS4, CBR1, CBR3, LTA4H, LTC4S, CYP4F11, CYP4F22, CYP4F2, CYP4F8, CYP4F3, GGT5, GGT1, GGTLC2, GGT7, GGT6, GGTLC3, PTGS2, PTGS1, EPHX2, EPHX1, TBCB, PTGES3, PTGES2, PTGES